AGORA2 Campylobacter coli Z156: Exchange/demand reaction
Organism: Campylobacter coli Z156
127 reactions and 106 genes.

1. Demand for ATP, Cytosolic (DM_atp_c_)
   ATP + H2O -> ADP + H+ + phosphate  (cytosol)

2. DNA replication (dreplication)
   -> DNA replication  (cytosol)
   Genes: (WP_002779380.1 or CCO99_RS05325) and CCO99_RS05335 and unknown genes and FOC43_RS07030 and unknown gene and CCO99_RS05330 and unknown gene and (CCO99_RS05575 or WP_002785538.1) and unknown genes and CCO99_RS05035 and CCO99_RS06705 and unknown genes and (WP_002781958.1 or CCO99_RS01600) and unknown gene and (CCO99_RS02075 or FOC43_RS02270) and unknown gene and (gyrA or CCO99_RS03180) and CCO99_RS02355 and CCO99_RS06040

3. Protein biosynthesis (pbiosynthesis)
   -> Protein biosynthesis  (cytosol)
   Genes: CCO99_RS02535 and CCO99_RS06590 and CCO99_RS05520 and CCO99_RS04885 and CCO99_RS05555 and CCO99_RS05160 and CCO99_RS04360 and CCO99_RS05975 and CCO99_RS03640 and CCO99_RS00450 and CCO99_RS05485 and CCO99_RS05505 and CCO99_RS07530 and (fmt or CCO99_RS05685) and CCO99_RS05530 and CCO99_RS02765 and CCO99_RS01460 and CCO99_RS05550 and CCO99_RS08390 and CCO99_RS02490 and CCO99_RS01765 and CCO99_RS02080 and CCO99_RS01770 and CCO99_RS02070 and CCO99_RS03110 and CCO99_RS04640 and CCO99_RS05190 and CCO99_RS04520 and CCO99_RS05515 and CCO99_RS02110 and CCO99_RS06910 and CCO99_RS05525 and CCO99_RS02540 and CCO99_RS04395 and CCO99_RS04295 and CCO99_RS05480 and CCO99_RS01975 and CCO99_RS05470 and CCO99_RS01335 and CCO99_RS05545 and CCO99_RS05475 and CCO99_RS07235 and unknown gene and CCO99_RS05210 and CCO99_RS03280 and CCO99_RS05535 and CCO99_RS05500 and CCO99_RS04370 and CCO99_RS01760 and CCO99_RS04365 and CCO99_RS01775 and CCO99_RS05540 and CCO99_RS03415 and CCO99_RS05940 and unknown gene and CCO99_RS05845 and CCO99_RS02630 and CCO99_RS02115 and CCO99_RS04980 and CCO99_RS07525 and CCO99_RS02475 and CCO99_RS05490 and CCO99_RS01455 and CCO99_RS07240 and unknown gene and CCO99_RS04290 and CCO99_RS00900 and CCO99_RS05495 and CCO99_RS01750 and (WP_002785613.1 or CCO99_RS07660) and CCO99_RS05510 and CCO99_RS05560 and CCO99_RS02845 and CCO99_RS03005 and CCO99_RS04220 and CCO99_RS03000 and CCO99_RS05465

4. RNA transcription (rtranscription)
   -> RNA transcription  (cytosol)
   Genes: CCO99_RS01755 and (rnpA or CCO99_RS03420) and CCO99_RS04470 and unknown gene and CCO99_RS04355 and unknown gene and CCO99_RS05205 and CCO99_RS04350 and (WP_002786628.1 or CCO99_RS06225) and unknown gene and (rnc or CCO99_RS01615) and CCO99_RS01260 and CCO99_RS04655

Boundary reactions, cytosol, leaves the system: 4-Hydroxy-benzyl alcohol; 5-deoxyribose; 5-Methylthio-D-ribose; S-Adenosyl-4-methylthio-2-oxobutanoate; Sodium; Biotin; 5-Deoxyadenosine; KDO(2)-lipid IV(A) with laurate; [ThiS protein].

Boundary reactions, cytosol, both ways: 4,5-dihydroxy-2,3-pentanedione; Produced biomass; Sulfur; Thiocarboxy-[ThiS protein].

Boundary reactions, extracellular space, both ways: (S)-propane-1,2-diol; 7-Aminoclonazepam; chenodeoxycholate; Acetate; Adenine; 2-Oxoglutarate; L-alanyl-L-aspartate; L-alanyl-L-glutamine; L-alanyl-L-glutamate; L-alanylglycine; L-alanyl-L-histidine; L-alanyl-L-leucine; L-alanyl-L-threonine; 7-Amino Nitrozepam; L-asparagine; arsenite; arsenate; L-aspartate; Biotin; benzoate; Benzamide; calcium(2+); Cadmium; L-cysteinylglycine; Chloramphenicol; Cholate; Chloride; Carbon dioxide; Co2+; Cu2+; L-cysteine; Clonazepam; deoxycholic acid; laurate; glycochenodeoxycholate; Fe2+; Fe3+; Ferrichrome; L-fucose; Fumarate; D-Galactose; glycolaldehyde; glycocholate; D-glucose; L-glutamine; L-glutamate; Glycine; Glycyl-L-asparagine; Glycyl-L-aspartate; Gly-Cys; Glycyl-L-glutamine; Glycyl-L-glutamate; Glycylleucine; Glycyl-L-methionine; Glycylphenylalanine; Glycylproline; Glycyl-L-tyrosine; proton; Water; Hydrogen sulfide; Hg2+; L-isoleucine; potassium; D-lactate; L-lactate; L-leucine; L-malate; methanol; D-Methionine; L-methionine; L-methionyl-L-alanine; L-methionine-R-sulfoxide; L-Methionine Sulfoxide; magnesium; Mn2+; Menaquinone 8; Sodium; Nicotinate; Nicotinamide; Nitrosochloramphenicol; Ammonium; NMN; Nitrite; Nitrate; Nitrazepam, Benzalin, Neozepam; O2; oxalate(2-); Lead; p-Cresol; Protoheme; hydrogenphosphate; Pimelate; (R)-Pantothenate; Propionate; Diphosphate; L-proline; Pyruvate; Riboflavin; L-serine; sulfate; Spermidine; Succinate; Taurine; taurocholate; taurochenodeoxycholate; Taurodeoxycholic acid; Thiamin; tetradecanoate (n-C14:0); L-valine; Zinc.